Arginine and proline metabolism in Streptococcus criceti
Subsystem of Streptococcus_criceti_MAG_02_testmultiplegenomes (TheMEMOLab/SalmonMicrobialGenomeAtlas_SMGA), a genome-scale metabolic model of Streptococcus criceti. It holds 12 reactions and 15 genes.
The model file names no subsystems; reactions are grouped by the subsystem or pathway that their identifiers have in BiGG, VMH, KEGG or MetaCyc, so a group may be only a fragment of its pathway.

1. urea 1 carboxylate amidohydrolase (R_rxn00002), EC 3.5.1.54
   H2O + 3 H+ + Allophanate → 2 CO2 + 2 Ammonium  (cytosol)
   Genes: Streptococcus_criceti_MAG_02__testmultiplegenomes.RAST.CDS.3605 and (Streptococcus_criceti_MAG_02__testmultiplegenomes.RAST.CDS.3606 or Streptococcus_criceti_MAG_02__testmultiplegenomes.RAST.CDS.1560)

2. ATP L glutamate 5 phosphotransferase (R_rxn00179), EC 2.7.2.11
   ATP + L-Glutamate → ADP + L-Glutamate 5-phosphate  (cytosol)
   Genes: Streptococcus_criceti_MAG_02__testmultiplegenomes.RAST.CDS.3383

3. L glutamate 5 semialdehyde NADP plus 5 oxidoreductase phosphorylating (R_rxn02373), EC 1.2.1.41
   H+ + NADPH + L-Glutamate 5-phosphate → Phosphate + NADP+ + L-Glutamate 5-semialdehyde  (cytosol)
   Genes: Streptococcus_criceti_MAG_02__testmultiplegenomes.RAST.CDS.3384

4. R03314 (R_rxn02374)
   L-Glutamate 5-semialdehyde → H2O + H+ + 1-Pyrroline-5-carboxylate  (cytosol)
   Genes: unknown gene

5. acetyl CoA L glutamate N acetyltransferase (R_rxn00192), EC 2.3.1.1
   L-Glutamate + Acetyl-CoA → H+ + CoA + N-Acetyl-L-glutamate  (cytosol)
   Genes: Streptococcus_criceti_MAG_02__testmultiplegenomes.RAST.CDS.127 or (Streptococcus_criceti_MAG_02__testmultiplegenomes.RAST.CDS.3248 or Streptococcus_criceti_MAG_02__testmultiplegenomes.RAST.CDS.2527)

6. N2 Acetyl L ornithine L glutamate N acetyltransferase (R_rxn01636), EC 2.3.1.35
   L-Glutamate + N2-Acetyl-L-ornithine ⇌ N-Acetyl-L-glutamate + Ornithine  (cytosol)
   Genes: Streptococcus_criceti_MAG_02__testmultiplegenomes.RAST.CDS.127

7. Carbamoyl phosphate L ornithine carbamoyltransferase (R_rxn01019), EC 2.1.3.3
   Carbamoyl phosphate + Ornithine → H+ + Phosphate + L-Citrulline  (cytosol)
   Genes: Streptococcus_criceti_MAG_02__testmultiplegenomes.RAST.CDS.2806 or Streptococcus_criceti_MAG_02__testmultiplegenomes.RAST.CDS.815

8. Agmatine iminohydrolase (R_rxn01029), EC 3.5.3.12
   H2O + Agmatine → Ammonium + ncptrc  (cytosol)
   Genes: Streptococcus_criceti_MAG_02__testmultiplegenomes.RAST.CDS.623

9. 5 Aminopentanoate lipoate oxidoreductase cyclizing (R_rxn02029), EC 1.21.4.1, 1.4.1.12
   5-Aminopentanoate + Lipoate ⇌ D-Proline + Dihydrolipoate  (cytosol)
   Genes: Streptococcus_criceti_MAG_02__testmultiplegenomes.RAST.CDS.1635

10. 4 Guanidinobutanamide amidohydrolase (R_rxn02275), EC 3.5.1.4
   H2O + 4 Guanidinobutanamide → Ammonium + 4gubut  (cytosol)
   Genes: Streptococcus_criceti_MAG_02__testmultiplegenomes.RAST.CDS.1711

11. N Methylimidazolidine 2 4 dione amidohydrolase ATP hydrolysing (R_rxn02281), EC 3.5.2.14
   ATP + 2 H2O + methhydntn → 2 H+ + ADP + Phosphate + ncbmlscn  (cytosol)
   Genes: Streptococcus_criceti_MAG_02__testmultiplegenomes.RAST.CDS.2531

12. N acetyl L glutamate 5 semialdehyde NADP plus 5 oxidoreductase phosphrylating (R_rxn02465), EC 1.2.1.38
   H+ + NADPH + N-Acetyl-L-glutamyl 5-phosphate → Phosphate + NADP+ + N-Acetyl-L-glutamate 5-semialdehyde  (cytosol)
   Genes: Streptococcus_criceti_MAG_02__testmultiplegenomes.RAST.CDS.128

Genes: Streptococcus_criceti_MAG_02__testmultiplegenomes.RAST.CDS.3605, Streptococcus_criceti_MAG_02__testmultiplegenomes.RAST.CDS.3606, Streptococcus_criceti_MAG_02__testmultiplegenomes.RAST.CDS.1560, Streptococcus_criceti_MAG_02__testmultiplegenomes.RAST.CDS.3383, Streptococcus_criceti_MAG_02__testmultiplegenomes.RAST.CDS.127, Streptococcus_criceti_MAG_02__testmultiplegenomes.RAST.CDS.3248, Streptococcus_criceti_MAG_02__testmultiplegenomes.RAST.CDS.2527, Streptococcus_criceti_MAG_02__testmultiplegenomes.RAST.CDS.2806, Streptococcus_criceti_MAG_02__testmultiplegenomes.RAST.CDS.815, Streptococcus_criceti_MAG_02__testmultiplegenomes.RAST.CDS.623, Streptococcus_criceti_MAG_02__testmultiplegenomes.RAST.CDS.1635, Streptococcus_criceti_MAG_02__testmultiplegenomes.RAST.CDS.1711, Streptococcus_criceti_MAG_02__testmultiplegenomes.RAST.CDS.2531, Streptococcus_criceti_MAG_02__testmultiplegenomes.RAST.CDS.3384, Streptococcus_criceti_MAG_02__testmultiplegenomes.RAST.CDS.128